Exchange and demand reactions in Bacteroides eggerthii DSM 20697
Subsystem of Bacteroides eggerthii DSM 20697 (cgj-tang/MAMBO_MCMC_run), a genome-scale metabolic model of Bacteroides eggerthii DSM 20697. It holds 93 reactions.

Boundary reactions, extracellular, leaves the system: (S)-propane-1,2-diol; Cob(II)alamin; Cadmium; N,N-diacetylchitobiose; carbon dioxide; chromate; Deoxyinosine; Deoxyuridine; galactitol; D-Galacturonate; glycolaldehyde; D-glucuronate; Hg2+; Inosine; Isobutyrate, 2-Methylpropanoate; (R)-lactate; (S)-malate(2-); maltotriose; Ammonium; O2; phenylacetate; propionate; Diphosphate; Succinate; Urea.
Boundary reactions, extracellular, both ways: acetate; N-acetyl-D-glucosamine; Adenosine; Adenosylcobalamin; Amylopectin, 900 repeat units; amylose (n=300 repeat units, alpha-1,4-glc); L-arabinose; L-argininium(1+); L-asparagine; Biotin; calcium(2+); Cob(I)alamin; L-cysteinylglycine; Citrate; Chloride; Co2+; Cu2+; L-cysteine; Cytidine; 2-deoxyadenosine; Deoxycytidine; laurate; Deoxyguanosine; Fe2+; Fe3+; Formate; D-Galactose; D-Glucosamine; D-glucose; Glycine; Glycerol 3-phosphate; Guanosine; proton; Hydrogen; Water; Hydrogen sulfide; Hexadecanoate (n-C16:0); Indole; potassium; Lactose; L-leucine; L-lysinium(1+); Maltose; D-Mannose; magnesium; Mn2+; Sodium; Nicotinate; octadecanoate (n-C18:0); L-phenylalanine; Protoheme; hydrogenphosphate; Putrescine; L-Rhamnose; L-serine; sulfate; Spermidine; starch, structure 1 (1,6-{7[1,4-Glc], 4[1,4-Glc]}); L-threonine; Thymidine; L-tryptophan; tetradecanoate (n-C14:0); Uridine; L-valine; aldehydo-D-xylose; Oat spelt xylan, MW 79200 (DOI: 10.1002/masy.200551405) = 528 xyl_D; Zinc.
Boundary reactions, cytosol, leaves the system: Produced biomass.